Lipopolysaccharide biosynthesis in Chlamydia psittaci 01DC11
Subsystem of Path2Models BMID000000142101, a genome-scale metabolic model of Chlamydia psittaci 01DC11. It holds 10 reactions and 9 genes.
The model assigns no subsystems; reactions are grouped by the KEGG pathway of their KEGG reaction, so a group may be only a fragment of its pathway. Arrows are two-way because the pipeline did not curate directions.

1. R05146, EC 2.3.1.-
   (KDO)2-(lauroyl)-lipid IVA + holo-[acyl-carrier protein] <=> a dodecanoyl-[acp] + (KDO)2-lipid IVA  (intracellular)
   Genes: CPS0A_0734

2. CMP-3-deoxy-D-manno-oct-2-ulosonate:(KDO)-lipid IVA 3-deoxy-D-manno-oct-2-ulosonate transferase, EC 2.4.99.13
   H(+) + CMP + (KDO)2-lipid IVA <=> (KDO)-lipid IVA + CMP-3-deoxy-D-manno-octulosonate  (intracellular)
   Genes: CPS0A_0663

3. CTP:3-deoxy-D-manno-octulosonate cytidylyltransferase, EC 2.7.7.38
   H(+) + diphosphate(3-) + CMP-3-deoxy-D-manno-octulosonate <=> CTP(3-) + 3-deoxy-D-manno-octulosonate  (intracellular)
   Genes: CPS0A_0645

4. CMP-3-deoxy-D-manno-oct-2-ulosonate:lipid IVA 3-deoxy-D-manno-oct-2-ulosonate transferase, EC 2.4.99.12
   H(+) + (KDO)-lipid IVA + CMP <=> lipid IVA(4-) + CMP-3-deoxy-D-manno-octulosonate  (intracellular)
   Genes: CPS0A_0663

5. ATP:2,3,2',3'-tetrakis(3-hydroxytetradecanoyl)-D-glucosaminyl-beta-D-1,6-glucosaminyl-alpha-phosphate 4-O'-phosphotransferase, EC 2.7.1.130
   H(+) + lipid IVA(4-) + ADP <=> lipid A disaccharide + ATP  (intracellular)
   Genes: CPS0A_0248

6. UDP-2,3-bis(3-hydroxytetradecanoyl)glucosamine:2,3-bis-(3-hydroxytetradecanoyl)-alpha-D-glucosaminyl-1-phosphate 2,3-bis(3-hydroxytetradecanoyl)-glucosaminyltransferase, EC 2.4.1.182
   H(+) + lipid A disaccharide + UDP <=> UDP-2,3-bis(3-hydroxytetradecanoyl)-D-glucosamine(2-) + lipid X(2-)  (intracellular)
   Genes: CPS0A_0858

7. (3R)-3-hydroxymyristoyl-[acyl-carrier protein]:UDP-3-O-[(3R)-3-hydroxymyristoyl]-alpha-D-glucosamine N-acetyltransferase, EC 2.3.1.191
   UDP-2,3-bis(3-hydroxytetradecanoyl)-D-glucosamine(2-) + holo-[acyl-carrier protein] <=> (3R)-3-Hydroxytetradecanoyl-[acyl-carrier protein] + UDP-3-O-[(3R)-3-hydroxytetradecanoyl]-D-glucosamine(1-)  (intracellular)
   Genes: CPS0A_0528

8. (R)-3-Hydroxytetradecanoly-[acyl-carrier-protein]:UDP-N-acetyl-glucosamine 3-O-(3-hydroxytetradecanoyl)transferase, EC 2.3.1.129
   UDP-3-O-[(3R)-3-hydroxytetradecanoyl]-N-acetyl-alpha-D-glucosamine + holo-[acyl-carrier protein] <=> (3R)-3-Hydroxytetradecanoyl-[acyl-carrier protein] + UDP-N-acetyl-alpha-D-glucosamine(2-)  (intracellular)
   Genes: CPS0A_0106

9. UDP-3-O-[(3R)-3-hydroxymyristoyl]-N-acetylglucosamine amidohydrolase, EC 3.5.1.108
   H2O + UDP-3-O-[(3R)-3-hydroxytetradecanoyl]-N-acetyl-alpha-D-glucosamine <=> UDP-3-O-[(3R)-3-hydroxytetradecanoyl]-D-glucosamine(1-) + acetate  (intracellular)
   Genes: CPS0A_0104

10. phosphoenolpyruvate:D-arabinose-5-phosphate C-(1-carboxyvinyl)transferase (phosphate-hydrolysing, 2-carboxy-2-oxoethyl-forming), EC 2.5.1.55, 4.1.2.16
   D-arabinose 5-phosphate + H2O + phosphoenolpyruvate <=> 8-phosphonato-3-deoxy-D-manno-oct-2-ulosonate(3-) + phosphate  (intracellular)
   Genes: CPS0A_0025

Genes: CPS0A_0645, CPS0A_0248, CPS0A_0858, CPS0A_0734, CPS0A_0663, CPS0A_0025, CPS0A_0528, CPS0A_0104, CPS0A_0106